One subsystem of Gut microbiome atlas model msp_0947, a genome-scale metabolic model of [Clostridium] sp. 26 22 (metagenomic species pangenome msp_0947): 4 reactions.
The model file names no subsystems; reactions are grouped by the subsystem or pathway that their identifiers have in BiGG, VMH, KEGG or MetaCyc, so a group may be only a fragment of its pathway.

1. 3'-Phospho-5'-adenylyl sulfate 3'(2')-phosphohydrolase, EC 3.1.3.7
   H2O + 3-phosphoadenylylsulfate -> Phosphate + H+ + APS  (cytosol)

2. AMP,sulfite:(FAD) oxidoreductase, EC 1.8.99.2
   APS + FADH2 -> FAD + AMP + Sulfite  (cytosol)

3. Sulfite:oxygen oxidoreductase, EC 1.8.3.1
   H2O + O2 + Sulfite -> H2O2 + Sulfate + H+  (cytosol)

4. Sulfur:oxygen oxidoreductase, EC 1.13.11.18
   H2O + O2 + S -> H+ + Sulfite  (cytosol)

Subsystem: Sulfur metabolism